KBase model GCF_000208385.1: Propanoate metabolism
Organism: Parasphaerochaeta coccoides DSM 17374
3 reactions and 5 genes.
The model file names no subsystems; reactions are grouped by the subsystem or pathway that their identifiers have in BiGG, VMH, KEGG or MetaCyc, so a group may be only a fragment of its pathway.

reaction | equation | compartment | EC | gene rule | PMID
rxn04794_c0: propanoyl-CoA:formate C-propanoyltransferase | CoA + 2-Oxobutyrate <=> Formate + Propionyl-CoA | cytosol | 2.3.1.-, 2.3.1.54 | SPICO_RS00470 and SPICO_RS07905 and SPICO_RS00520 | -
rxn00670_c0: propanoyl-CoA:phosphate propanoyltransferase | Phosphate + Propionyl-CoA <=> CoA + Propionyl phosphate | cytosol | 2.3.1.-, 2.3.1.222, 2.3.1.8 | SPICO_RS05210 | -
rxn00985_c0: ATP:propanoate phosphotransferase | ATP + Propionate <=> ADP + Propionyl phosphate | cytosol | 2.7.2.1, 2.7.2.15 | SPICO_RS04515 | -

Genes: SPICO_RS00470, SPICO_RS07905, SPICO_RS00520, SPICO_RS05210, SPICO_RS04515